Glutathione metabolism in an organism or community that the file does not name
Subsystem of S11_minglc_871_04-11-2021 (andreas-wagner-uzh/community-assembly-2022), a genome-scale metabolic model of an organism or community that the file does not name. It holds 3 reactions.
The model file names no subsystems; reactions are grouped by the subsystem or pathway that their identifiers have in BiGG, VMH, KEGG or MetaCyc, so a group may be only a fragment of its pathway.

1. Thiosulfate:thiol sulfurtransferase
   2 GSH + H+ + tsul <-> Sulfite + gthox + H2S  (cytosol)

2. Glutathione:oxygen oxidoreductase
   O2 + 2 GSH -> H2O2 + gthox  (cytosol)

3. NADPH:trypanathione oxidoreductase
   NADPH + H+ + TSST -> NADP + TSH  (cytosol)